SRR22360833_bin.26 (ParkinsonLab/Chicken_microbiome): ppGpp biosynthesis
Organism: an organism or community that the file does not name
3 reactions and 2 genes.
The model file names no subsystems; reactions are grouped by the subsystem or pathway that their identifiers have in BiGG, VMH, KEGG or MetaCyc, so a group may be only a fragment of its pathway.

- ATP + GTP -> AMP + 2 H+ + Guanosine 5'-triphosphate,3'-diphosphate in the cytosol. ATP:GTP 3'-diphosphotransferase (EC 2.7.6.5), encoded by k141_169141_28020_26044.
- ATP + GDP -> AMP + 2 H+ + Guanosine 3',5'-bis(diphosphate) in the cytosol. GDP diphosphokinase (EC 2.7.6.5), encoded by k141_169141_28020_26044.
- H2O + Guanosine 3',5'-bis(diphosphate) -> PPi + GDP in the cytosol. guanosine-3',5'-bis(diphosphate) 3'-diphosphohydrolase (EC 3.1.7.2), encoded by k141_169141_27996_26044.

Genes: k141_169141_27996_26044, k141_169141_28020_26044